AGORA2 Streptococcus pyogenes ATCC 10782: Fatty acid oxidation
Organism: Streptococcus pyogenes ATCC 10782
8 reactions and 6 genes.

- Acetyl-CoA + Butanoyl-CoA ⇌ 3-Oxohexanoyl-CoA + Coenzyme A in the cytosol. acetyl-CoA C-acyltransferase (butanoyl-CoA) (r) (EC 2.3.1.16), encoded by (HMPREF0841_RS01000 or HMPREF0841_RS02565 or HMPREF0841_RS06435) or (HMPREF0841_RS06435 or HMPREF0841_RS02565 or HMPREF0841_RS01000).
- Acetyl-CoA + Hexanoyl-CoA (n-C6:0CoA) ⇌ 3-Oxooctanoyl-CoA + Coenzyme A in the cytosol. acetyl-CoA C-acyltransferase (hexanoyl-CoA) (r) (EC 2.3.1.16), encoded by HMPREF0841_RS06435 or HMPREF0841_RS02565 or HMPREF0841_RS01000.
- Acetyl-CoA + Octanoyl-CoA (n-C8:0CoA) ⇌ 3-Oxodecanoyl-CoA + Coenzyme A in the cytosol. acetyl-CoA C-acyltransferase (octanoyl-CoA) (r) (EC 2.3.1.16), encoded by HMPREF0841_RS02565 or HMPREF0841_RS01000 or HMPREF0841_RS06435.
- Acetyl-CoA + Decanoyl-CoA (n-C10:0CoA) ⇌ 3-Oxododecanoyl-CoA + Coenzyme A in the cytosol. acetyl-CoA C-acyltransferase (decanoyl-CoA) (r) (EC 2.3.1.16), encoded by HMPREF0841_RS01000 or HMPREF0841_RS02565 or HMPREF0841_RS06435.
- Acetyl-CoA + Dodecanoyl-CoA (n-C12:0CoA) ⇌ 3-Oxotetradecanoyl-CoA + Coenzyme A in the cytosol. acetyl-CoA C-acyltransferase (dodecanoyl-CoA) (r) (EC 2.3.1.16), encoded by HMPREF0841_RS01000 or HMPREF0841_RS02565 or HMPREF0841_RS06435.
- Acetyl-CoA + Tetradecanoyl-CoA (n-C14:0CoA) ⇌ 3-oxopalmitoyl-CoA(4-) + Coenzyme A in the cytosol. acetyl-CoA C-acyltransferase (tetradecanoyl-CoA) (r) (EC 2.3.1.16), encoded by HMPREF0841_RS06435 or HMPREF0841_RS01000 or HMPREF0841_RS02565.
- acyl carrier protein + Acetyl-CoA ⇌ Acetyl-ACP + Coenzyme A in the cytosol. Acetyl Coenzyme A Acp Transacylase (EC 2.3.1.38), encoded by HMPREF0841_RS07125 and HMPREF0841_RS07100.
- acyl carrier protein + Malonyl-CoA ⇌ Coenzyme A + Malonyl-[acyl-carrier protein] in the cytosol. Malonyl Coenzyme A-Acp Transacylase (EC 2.3.1.85), encoded by HMPREF0841_RS07110.

Genes: HMPREF0841_RS01000, HMPREF0841_RS02565, HMPREF0841_RS06435, HMPREF0841_RS07125, HMPREF0841_RS07100, HMPREF0841_RS07110